1906168.0 (lanl/friendlyNets), a genome-scale metabolic model of Candidatus Gastranaerophilales bacterium MH_37: subsystems with one or two reactions
The model file names no subsystems; reactions are grouped by the subsystem or pathway that their identifiers have in BiGG, VMH, KEGG or MetaCyc, so a group may be only a fragment of its pathway.

1. L-cysteinylglycine dipeptidase, EC 3.4.11.1, 3.4.11.2, 3.4.11.23
   H2O + Cys-Gly <=> Glycine + L-Cysteine  (cytosol)
   Genes: MCX4275333.1 or MCX4274725.1
2. gamma-L-Glutamyl-L-cysteine:glycine ligase (ADP-forming), EC 6.3.2.3
   ATP + Glycine + gamma-Glutamylcysteine => ADP + Phosphate + GSH + H+  (cytosol)
   Genes: MCX4274980.1
Subsystem: Glutathione metabolism

1. Isochorismate pyruvate-hydrolase, EC 3.3.2.1
   H2O + Isochorismate => Pyruvate + 2,3-Dihydroxy-2,3-dihydrobenzoate  (cytosol)
   Genes: MCX4274325.1
Subsystem: Biosynthesis of siderophore group nonribosomal peptides

1. UTP:alpha-D-glucose-1-phosphate uridylyltransferase, EC 2.7.7.9
   UTP + Glucose-1-phosphate => PPi + UDP-glucose  (cytosol)
2. UDP-glucose:NAD+ 6-oxidoreductase, EC 1.1.1.22
   UDP-glucose + H2O + 2 NAD <=> UDPglucuronate + 2 NADH + 3 H+  (cytosol)
   Genes: MCX4274424.1
Subsystem: Pentose and glucuronate interconversions

1. D-arabinose-5-phosphate aldose-ketose-isomerase, EC 5.3.1.13
   D-Arabinose5-phosphate <=> D-Ribulose5-phosphate  (cytosol)
   Genes: MCX4274820.1
Subsystem: superpathway of (Kdo)2-lipid A biosynthesis

1. acetaldehyde:NAD+ oxidoreductase (CoA-acetylating), EC 1.2.1.10
   NAD + CoA + Acetaldehyde <=> NADH + Acetyl-CoA + H+  (cytosol)
   Genes: MCX4274408.1 or MCX4274254.1 or MCX4274408.1 or MCX4274255.1
2. L-Phenylalanine:2-oxoglutarate aminotransferase, EC 2.6.1.1, 2.6.1.5, 2.6.1.57
   2-Oxoglutarate + L-Phenylalanine <=> L-Glutamate + Phenylpyruvate  (cytosol)
   Genes: MCX4276219.1 or MCX4274198.1 or MCX4275555.1
Subsystem: Phenylalanine metabolism

1. UDP-N-acetyl-D-mannosamine:N-acetyl-beta-D-glucosaminyldiphosphoundecaprenol beta-1,4-N-acetylmannosaminyltransferase, EC 2.4.1.187
   UDP-N-acetyl-D-mannosamine + Undecaprenyl diphospho N-acetyl-glucosamine <=> N-Acetyl-beta-D-mannosaminyl-1,4-N-acetyl-D- glucosaminyldiphosphoundecaprenol + UDP  (cytosol)
   Genes: MCX4275215.1
Subsystem: poly(ribitol phosphate) wall teichoic acid biosynthesis I (B. subtilis)

1. sn-Glycerol-3-phosphate:NADP+ 2-oxidoreductase, EC 1.1.1.94
   NADP + Glycerol-3-phosphate <=> NADPH + H+ + Glycerone-phosphate  (cytosol)
   Genes: MCX4274375.1
2. sn-Glycerol-3-phosphate:NAD+ 2-oxidoreductase, EC 1.1.1.8, 1.1.1.94
   NAD + Glycerol-3-phosphate <=> NADH + H+ + Glycerone-phosphate  (cytosol)
   Genes: MCX4274375.1
Subsystem: Glycerophospholipid metabolism

1. L-Aspartate-4-semialdehyde hydro-lyase (adding pyruvate and cyclizing), EC 4.2.1.52
   L-Aspartate4-semialdehyde + Pyruvate => Dihydrodipicolinate + 2 H2O + H+  (cytosol)
   Genes: MCX4275092.1
Subsystem: L-lysine biosynthesis I

1. Sedoheptulose 1,7-bisphosphate D-glyceraldehyde-3-phosphate-lyase, EC 4.1.2.-, 4.1.2.13
   Sedoheptulose 1,7-bisphosphate <=> D-Erythrose4-phosphate + Glycerone-phosphate  (cytosol)
   Genes: MCX4275128.1 or MCX4276127.1
2. D-Fructose 6-phosphate:D-glyceraldehyde-3-phosphate glycolaldehyde transferase, EC 2.2.1.1
   D-fructose-6-phosphate + Glyceraldehyde3-phosphate <=> D-Xylulose5-phosphate + D-Erythrose4-phosphate  (cytosol)
   Genes: MCX4275214.1 or MCX4275213.1
Subsystem: Carbon fixation in photosynthetic organisms

1. (R,R)-tartrate hydro-lyase (oxaloacetate-forming), EC 4.2.1.32
   Tartrate => H2O + Oxaloacetate  (cytosol)
   Genes: MCX4275968.1
2. Glycolate:oxygen 2-oxidoreductase, EC 1.1.3.15
   Glycolate + O2 => H2O2 + Glyoxalate  (cytosol)
   Genes: MCX4275224.1
Subsystem: Glyoxylate and dicarboxylate metabolism

1. Succinyl-CoA:3-oxoadipate CoA-transferase, EC 2.8.3.6
   Succinyl-CoA + 3-Oxoadipate + 5 H+ <=> 3-Oxoadipyl-CoA + Succinate  (cytosol)
   Genes: MCX4275312.1
2. 4-Carboxymuconolactone carboxy-lyase, EC 4.1.1.44
   4-Carboxymuconolactone + H+ => 3-oxoadipate-enol-lactone + CO2  (cytosol)
   Genes: MCX4274823.1
Subsystem: Benzoate degradation

1. Butanoyl-CoA:acetate CoA-transferase, EC 2.8.3.8
   Butyryl-CoA + Acetate <=> Butyrate + Acetyl-CoA  (cytosol)
   Genes: MCX4275313.1
2. rxn02527, EC 1.1.1.-
   Butanal + NADH + H+ <=> n-Butanol + NAD  (cytosol)
   Genes: MCX4274480.1
Subsystem: Butanoate metabolism

1. D-fructose-1,6-bisphosphate D-glyceraldehyde-3-phosphate-lyase (glycerone-phosphate-forming), EC 4.1.2.13
   D-fructose-1,6-bisphosphate <=> Glycerone-phosphate + Glyceraldehyde3-phosphate  (cytosol)
   Genes: MCX4275128.1 or MCX4276127.1
2. S-(hydroxymethyl)glutathione synthase, EC 4.4.1.22
   Formaldehyde + GSH <=> S-(Hydroxymethyl)glutathione  (cytosol)
Subsystem: Methane metabolism

1. carbonate hydro-lyase (carbon-dioxide-forming), EC 4.2.1.1
   H+ + H2CO3 <=> H2O + CO2  (cytosol)
   Genes: MCX4274560.1
2. carbamate hydro-lyase, EC 3.5.1.110, 4.2.1.104
   Carbamate + 2 H+ => CO2 + NH3  (cytosol)
Subsystem: Nitrogen metabolism

1. L-Proline:tRNA(Pro) ligase (AMP-forming), EC 6.1.1.15
   tRNA(Pro) + ATP + L-Proline => L-Prolyl-tRNA(Pro) + PPi + AMP + 2 H+  (cytosol)
   Genes: MCX4274487.1
Subsystem: Aminoacyl-tRNA biosynthesis

1. Butanoyl-CoA:acetoacetate CoA-transferase, EC 2.8.3.9
   Acetoacetate + Butyryl-CoA <=> Acetoacetyl-CoA + Butyrate  (cytosol)
   Genes: MCX4275313.1
2. 6-Amino-2-oxohexanoate cyclation
   2-Oxo-6-aminocaproate => delta1-Piperideine-2-carboxylate + H2O + H+  (cytosol)
Subsystem: Lysine degradation

1. Farnesyl diphosphate:Isopentenyl diphosphate farnesyl cistransferase, EC 2.5.1.-
   Isopentenyldiphosphate + Farnesyldiphosphate => trans,trans,cis-Geranylgeranyl diphosphate + PPi + H+  (cytosol)
   Genes: MCX4274204.1
Subsystem: rubber biosynthesis

1. F(1)-ATPase, EC 3.6.3.14, 7.1.2.2
   ADP [cytosol] + Phosphate [cytosol] + 4 H+ [extracellular space] <=> H2O [cytosol] + ATP [cytosol] + 3 H+ [cytosol]
   Genes: MCX4275661.1 or (MCX4275665.1 and MCX4274548.1 and MCX4275667.1 and MCX4275666.1) or MCX4275662.1
2. coupling factors (F0, F1 and CF1), EC 3.6.3.14, 7.1.2.2
   ADP [cytosol] + Phosphate [cytosol] + 4 H+ [extracellular space] => H2O [cytosol] + ATP [cytosol] + 3 H+ [cytosol]
Subsystem: ATP biosynthesis

1. alanine racemase, EC 5.1.1.1
   L-Alanine <=> D-Alanine  (cytosol)
   Genes: MCX4275459.1
2. D-AlanineD-Alanine ligase (ADP-forming), EC 6.3.2.4
   ATP + 2 D-Alanine => ADP + Phosphate + H+ + Ala-Ala  (cytosol)
   Genes: MCX4275286.1
Subsystem: D-Alanine metabolism

1. dihydronicotinamide adenine dinucleotide-coenzyme Q reductase, EC 1.6.5.2, 1.6.5.3, 1.6.5.9
   NADH + H+ + Ubiquinone-8 => NAD + Ubiquinol-8  (cytosol)
   Genes: MCX4274837.1
Subsystem: aerobic respiration I (cytochrome c)

1. succinyl-CoA:acetoacetate CoA-transferase, EC 2.8.3.5
   Succinyl-CoA + Acetoacetate <=> Succinate + Acetoacetyl-CoA  (cytosol)
   Genes: MCX4275312.1 or MCX4275313.1
Subsystem: Synthesis and degradation of ketone bodies

1. adenosine 3',5'-bisphosphate,sulfite:oxidized-thioredoxin oxidoreductase (3'-phosphoadenosine-5'-phosphosulfate -forming), EC 1.8.4.8
   3-phosphoadenylylsulfate + trdrd => Adenosine 3-5-bisphosphate + H+ + Sulfite + trdox  (cytosol)
   Genes: MCX4274766.1
Subsystem: Sulfur metabolism

1. UDP-N-acetyl-D-glucosamine:undecaprenyl-phosphate N-acetyl-D-glucosamine phosphotransferase, EC 2.7.8.33
   UDP-N-acetylglucosamine + Undecaprenylphosphate <=> UMP + Undecaprenyl diphospho N-acetyl-glucosamine  (cytosol)
   Genes: MCX4275418.1
Subsystem: enterobacterial common antigen biosynthesis

1. Glycerol:NAD+ oxidoreductase, EC 1.1.1.-, 1.1.1.1, 1.1.1.21
   Glycerol + NAD <=> NADH + H+ + D-Glyceraldehyde  (cytosol)
   Genes: MCX4274254.1 or MCX4274408.1 or MCX4274255.1
2. D-Glyceraldehyde:NAD+ oxidoreductase, EC 1.2.1.3
   H2O + NAD + D-Glyceraldehyde => Glycerate + NADH + 2 H+  (cytosol)
   Genes: MCX4274520.1
Subsystem: Glycerolipid metabolism

1. 4-Nitrophenyl phosphate phosphohydrolase, EC 3.1.3.1, 3.1.3.2, 3.1.3.41
   4-Nitrophenyl phosphate + H2O => PNP + Phosphate  (cytosol)
   Genes: MCX4274941.1 or MCX4275087.1 or MCX4274928.1 or MCX4274523.1 or MCX4274923.1 or MCX4274942.1 or MCX4275088.1 or MCX4275420.1 or MCX4274921.1
Subsystem: Aminobenzoate degradation

1. (S)-dihydroorotate:quinone oxidoreductase, EC 1.3.3.1, 1.3.5.2
   S-Dihydroorotate + Ubiquinone-8 => Orotate + Ubiquinol-8  (cytosol)
   Genes: MCX4275364.1
Subsystem: superpathway of histidine, purine, and pyrimidine biosynthesis

1. acyl-[acyl-carrier-protein] synthetase  (n-C10:0), EC 6.2.1.20
   Decanoate + ATP + ACP => PPi + AMP + H+ + Decanoyl-ACP  (cytosol)
   Genes: MCX4274603.1
Subsystem: 9-decynoate biosynthesis

1. pyruvate carboxy-lyase (acetaldehyde-forming), EC 4.1.1.1
   Pyruvate + H+ => CO2 + Acetaldehyde  (cytosol)
   Genes: MCX4274259.1
Subsystem: pyruvate fermentation to ethanol II

1. thiamin phosphate synthase, EC 2.5.1.3
   (2R,5Z)-4-methyl-5-[2-(phosphonatooxy)ethylidene]-2,5-dihydro-1,3-thiazole-2-carboxylate + 2 H+ + 4-Amino-2-methyl-5-diphosphomethylpyrimidine => CO2 + PPi + Thiamine phosphate  (cytosol)
   Genes: MCX4275226.1
Subsystem: thiamine diphosphate biosynthesis I (E. coli)

1. ATP:[ThiS] adenylyltransferase, EC 2.7.7.73, 2.7.7.M15
   Adenylated-ThiS-Proteins + PPi => ATP + C-terminal Gly-Gly residue  (cytosol)
   Genes: MCX4274918.1
2. thiazole synthase, EC 2.8.1.10
   C-terminal Gly-Gly residue + 2 H2O + H+ + (2R,5Z)-4-methyl-5-[2-(phosphonatooxy)ethylidene]-2,5-dihydro-1,3-thiazole-2-carboxylate => Iminoglycine + C-terminal Gly-NH-CH(2)-C(O)SH residue + 1-deoxy-D-xylulose5-phosphate  (cytosol)
   Genes: MCX4274304.1
Subsystem: thiazole biosynthesis II (aerobic bacteria)

1. L-lysine:8-amino-7-oxononanoate aminotransferase, EC 2.6.1.105
   L-Lysine + 8-Amino-7-oxononanoate <=> Allysine + 7-8-Diaminononanoate  (cytosol)
   Genes: MCX4274993.1
Subsystem: biotin biosynthesis II

1. rxn43581_c0, EC 1.17.7.3
   Oxidized-flavodoxins + H2O + 1-Hydroxy-2-methyl-2-butenyl 4-diphosphate <=> Reduced-flavodoxins + 2 H+ + 2-C-methyl-D-erythritol2-4-cyclodiphosphate  (cytosol)
   Genes: MCX4274500.1
Subsystem: methylerythritol phosphate pathway I

1. maltodextrin phosphorylase, EC 2.4.1.1
   Phosphate + Maltotetraose => Glucose-1-phosphate + Amylotriose  (cytosol)
   Genes: MCX4275631.1
Subsystem: glycogen degradation I

1. rxn02989
   2-Amino-3-carboxymuconate semialdehyde => H2O + Quinolinate  (cytosol)
Subsystem: Tryptophan metabolism

1. RXN-8243
   H2O2 + 2-Oxo-6-aminocaproate => 5-Aminopentanoate + H2O + CO2  (cytosol)
Subsystem: L-lysine degradation VII

1. heptosyltransferase I (LPS core synthesis), EC 2.4.-.-
   kdo2-lipid a + ADP-L-glycero-D-manno-heptose + 3 H+ => heptosyl-kdo2-lipidA + ADP  (cytosol)
2. heptosyltransferase II (LPS core synthesis), EC 2.-.-.-
   ADP-L-glycero-D-manno-heptose + heptosyl-kdo2-lipidA => ADP + heptosyl-heptosyl-kdo2-lipidA  (cytosol)
Subsystem: Lipid A-core biosynthesis (E. coli K-12)

1. L-Isoleucine:2-oxoglutarate aminotransferase, EC 2.6.1.42
   L-Glutamate + 3MOP => 2-Oxoglutarate + L-Isoleucine  (cytosol)
Subsystem: Valine, leucine and isoleucine degradation

1. pyridoxal 5'-phosphate synthase (glutamine hydrolyzing), EC 4.3.3.6
   L-Glutamine + ribose-5-phosphate + Glyceraldehyde3-phosphate => 3 H2O + Phosphate + Pyridoxal phosphate + L-Glutamate + H+  (cytosol)
Subsystem: pyridoxal 5'-phosphate biosynthesis II

1. acetoacetyl-[acyl-carrier protein] reductase, EC 1.1.1.100
   NADPH + H+ + Acetoacetyl-ACP => Beta-3-hydroxybutyryl-ACPs + NADP  (cytosol)
Subsystem: superpathway of fatty acid biosynthesis II (plant)

1. beta-hydroxybutyryl acyl carrier protein dehydrase, EC 4.2.1.58
   Beta-3-hydroxybutyryl-ACPs => Crotonyl-ACPs + H2O  (cytosol)
Subsystem: fatty acid elongation -- saturated

1. Crotonyl-[acyl-carrier protein] reductase (NADP), EC 1.3.1.39
   NADPH + H+ + Crotonyl-ACPs => NADP + Butyryl-ACP  (cytosol)
Subsystem: palmitate biosynthesis I (animals and fungi)

1. L-tyrosine:pyruvate aminotransferase, EC 2.6.1.58
   Pyruvate + L-Tyrosine => L-Alanine + p-hydroxyphenylpyruvate  (cytosol)
Subsystem: Tyrosine metabolism

1. rxn45106_c0, EC 2.6.1.58
   Pyruvate + L-Histidine => L-Alanine  (cytosol)
Subsystem: L-histidine degradation V

1. phosphate:oxaloacetate carboxy-lyase (phosphorylating), EC 4.1.1.31
   Phosphate + Oxaloacetate => Phosphoenolpyruvate + H2CO3  (cytosol)
Subsystem: mixed acid fermentation